Pathway: Cysteine and methionine metabolism - Francisella tularensis subsp. tularensis TI0902
KEGG pathway ftt00270
Organism: Francisella tularensis subsp. tularensis TI0902 (Prokaryotes > Bacteria > other Gammaproteobacteria > Francisella)
Projected from a reference pathway through KEGG orthologs, so not all of it need apply to this organism.
Class: Metabolism > Amino acid metabolism

Cysteine and methionine are sulfur-containing amino acids. Cysteine is synthesized from serine through different pathways in different organism groups. In bacteria and plants, cysteine is converted from serine (via acetylserine) by transfer of hydrogen sulfide. In animals, methionine-derived homocysteine is used as sulfur source and its condensation product with serine (cystathionine) is converted to cysteine. Cysteine is metabolized to pyruvate in multiple routes. Methionine is an essential amino acid, which animals cannot synthesize. In bacteria and plants, methionine is synthesized from aspartate. S-Adenosylmethionine (SAM), synthesized from methionine and ATP, is a methyl group donor in many important transfer reactions including DNA methylation for regulation of gene expression. SAM may also be used to regenerate methionine in the methionine salvage pathway.

## Reactions
  L-Methionine => S-Adenosyl-L-methionine. Orthophosphate + Diphosphate + S-Adenosyl-L-methionine <=> ATP + L-Methionine + H2O (R00177, EC 2.5.1.6). Catalysed by S-adenosylmethionine synthetase: metK (FTV_0140).
  S-Adenosyl-L-methionine => S-Adenosylmethioninamine. S-Adenosyl-L-methionine + H+ <=> S-Adenosylmethioninamine + CO2 (R00178, EC 4.1.1.50). Catalysed by S-adenosylmethionine decarboxylase: speH (FTV_0399).
  S-Adenosylmethioninamine => 5'-Methylthioadenosine. S-Adenosylmethioninamine + Putrescine <=> 5'-Methylthioadenosine + Spermidine (R01920, EC 2.5.1.16). Catalysed by spermidine synthase: speE (FTV_0400).
  5'-Methylthioadenosine => 5-Methylthio-D-ribose. 5'-Methylthioadenosine + H2O <=> Adenine + 5-Methylthio-D-ribose (R01401, EC 3.2.2.9). Catalysed by adenosylhomocysteine/aminodeoxyfutalosine nucleosidase: mtn (FTV_0368).
  5'-Methylthioadenosine => S-Methyl-5-thio-D-ribose 1-phosphate. 5'-Methylthioadenosine + Orthophosphate <=> Adenine + S-Methyl-5-thio-D-ribose 1-phosphate (R01402, EC 2.4.2.28). Catalysed by purine-nucleoside/S-methyl-5'-thioadenosine phosphorylase / adenosine deaminase: FTV_0568.
  4-Phospho-L-aspartate => L-Aspartate 4-semialdehyde. L-Aspartate 4-semialdehyde + Orthophosphate + NADP+ <=> 4-Phospho-L-aspartate + NADPH + H+ (R02291, EC 1.2.1.11). Catalysed by aspartate-semialdehyde dehydrogenase: asd (FTV_0394).
  S-Adenosyl-L-homocysteine => S-Ribosyl-L-homocysteine. S-Adenosyl-L-homocysteine + H2O <=> S-Ribosyl-L-homocysteine + Adenine (R00194, EC 3.2.2.9). Catalysed by adenosylhomocysteine/aminodeoxyfutalosine nucleosidase: mtn.
  2-Oxobutanoate <=> (S)-2-Aminobutanoate. (S)-2-Aminobutanoate + 2-Oxoglutarate <=> 2-Oxobutanoate + L-Glutamate (R10991, EC 2.6.1.42). Catalysed by branched-chain amino acid aminotransferase: ilvE (FTV_0234).
  (S)-2-Aminobutanoate => gamma-L-Glutamyl-L-2-aminobutyrate. ATP + L-Glutamate + (S)-2-Aminobutanoate <=> ADP + Orthophosphate + gamma-L-Glutamyl-L-2-aminobutyrate (R10993, EC 6.3.2.2). Catalysed by glutamate---cysteine ligase: gshA (FTV_0340).
  3-Sulfino-L-alanine => 3-Sulfinylpyruvate. 3-Sulfino-L-alanine + 2-Oxoglutarate <=> 3-Sulfinylpyruvate + L-Glutamate (R02619, EC 2.6.1.1). Catalysed by aspartate aminotransferase: aspC1 (FTV_0839), aspC2 (FTV_1114).
  Mercaptopyruvate => Pyruvate. Mercaptopyruvate + Thioredoxin <=> Hydrogen sulfide + Pyruvate + Thioredoxin disulfide (R03105, EC 2.8.1.2). Catalysed by thiosulfate/3-mercaptopyruvate sulfurtransferase: glpe (FTV_1665).
  L-Cysteine <=> Mercaptopyruvate. L-Cysteine + 2-Oxoglutarate <=> Mercaptopyruvate + Glutamate (R00896, EC 2.6.1.1). Catalysed by aspartate aminotransferase: aspC1, aspC2.
  L-Cysteate <=> 3-Sulfopyruvate. L-Cysteate + 2-Oxoglutarate <=> 3-Sulfopyruvate + L-Glutamate (R02433, EC 2.6.1.1). Catalysed by aspartate aminotransferase: aspC1, aspC2.
  L-Serine => Dehydroalanine. L-Serine <=> Dehydroalanine + H2O (R00590, EC 4.3.1.17). Catalysed by L-serine dehydratase: sdaA (FTV_0538).
  O-Phospho-L-serine <=> 3-Phosphonooxypyruvate. O-Phospho-L-serine + 2-Oxoglutarate <=> 3-Phosphonooxypyruvate + L-Glutamate (R04173, EC 2.6.1.52). Catalysed by phosphoserine aminotransferase: serC (FTV_0523).
  3-Phosphonooxypyruvate <=> 3-Phospho-D-glycerate. 3-Phospho-D-glycerate + NAD+ <=> 3-Phosphonooxypyruvate + NADH + H+ (R01513, EC 1.1.1.95). Catalysed by D-3-phosphoglycerate dehydrogenase / 2-oxoglutarate reductase: serA (FTV_1178).
  (2R)-3-Sulfolactate <=> 3-Sulfopyruvate. (2R)-3-Sulfolactate + NAD+ <=> 3-Sulfopyruvate + NADH + H+ (R07136, EC 1.1.1.37). Catalysed by malate dehydrogenase: mdh (FTV_0498).

## Compounds on the reference map, across all species
S-Adenosyl-L-methionine; S-Adenosyl-L-homocysteine; Pyruvate; L-Alanine; L-Aspartate; Glutathione; Sulfate; L-Serine; L-Methionine; Sulfite; L-Cysteine; 2-Oxobutanoate; L-Homocysteine; 5'-Methylthioadenosine; 3-Phospho-D-glycerate; L-Homoserine; Hydrogen sulfide; Methanethiol; L-Aspartate 4-semialdehyde; L-Cystine; L-Cysteate; 3-Sulfino-L-alanine; D-Cysteine; Mercaptopyruvate; O-Acetyl-L-serine; O-Phospho-L-serine; O-Acetyl-L-homoserine; O-Succinyl-L-homoserine; S-Adenosylmethioninamine; 4-Methylthio-2-oxobutanoic acid; 1-Aminocyclopropane-1-carboxylate; L-Homocystine; Thiocysteine; Dehydroalanine; L-Cystathionine; (S)-2-Aminobutanoate; L-Methionine S-oxide; 4-Phospho-L-aspartate; 5-Methylthio-D-ribose; N-Formylmethionine; 3-Phosphonooxypyruvate; S-Inosyl-L-homocysteine; S-Ribosyl-L-homocysteine; S-Methyl-5-thio-D-ribose 1-phosphate; S-Methyl-5-thio-D-ribulose 1-phosphate; Nicotianamine; Aminoacyl-L-methionine; S-Glutathionyl-L-cysteine; 3-Sulfinylpyruvate; 3-Sulfopyruvate; 3-Mercaptolactate; S-Sulfo-L-cysteine; Ethylene; 3-(Methylthio)propanoate; Sulfur dioxide; 1-Deoxy-D-xylulose 5-phosphate; HSO3-; (S)-3-Sulfolactate; (2R)-3-Sulfolactate; 1,2-Dihydroxy-5-(methylthio)pent-1-en-3-one; 2,3-Diketo-5-methylthiopentyl-1-phosphate; 2-Hydroxy-3-keto-5-methylthiopentenyl-1-phosphate; N-Acyl-L-homoserine lactone; 5'-S-Methyl-5'-thioinosine; gamma-L-Glutamyl-L-2-aminobutyrate; Ophthalmate; S-Methyl-1-thio-D-xylulose 5-phosphate

## Related pathways
  Glycolysis / Gluconeogenesis; Alanine, aspartate and glutamate metabolism; Glycine, serine and threonine metabolism; Valine, leucine and isoleucine biosynthesis; Taurine and hypotaurine metabolism; Glutathione metabolism; Pyruvate metabolism; Propanoate metabolism; Pantothenate and CoA biosynthesis; Terpenoid backbone biosynthesis; Sulfur metabolism
